One subsystem of Synechocystis_6803 (krotlkpt/syn-growth-fit), a genome-scale metabolic model of Synechocystis sp. PCC 6803: 6 reactions and 4 genes.
The model file names no subsystems; reactions are grouped by the subsystem or pathway that their identifiers have in BiGG, VMH, KEGG or MetaCyc, so a group may be only a fragment of its pathway.

- Phytyl diphosphate + Homogentisate + H+ => 2-Methyl-6-phytylquinol + Diphosphate + CO2 in the cytosol. Homogenitisate phytyltransferase (EC 2.5.1.115), encoded by slr1736. KEGG R07500; MetaNetX MNXR145201, MNXR145202.
- 2-Methyl-6-phytylquinol <=> delta-Tocopherol in the cytosol. Tocopherol cyclase (d) (EC 5.5.1.24), encoded by slr1737. KEGG R07503; MetaNetX MNXR104747.
- delta-Tocopherol + S-Adenosyl-L-methionine => beta-Tocopherol + S-Adenosyl-L-homocysteine + H+ in the cytosol. Tocopherol O-methyltransferase(2) (EC 2.1.1.95), encoded by slr0089. KEGG R07504; MetaNetX MNXR188926.
- 2-Methyl-6-phytylquinol + S-Adenosyl-L-methionine => 2,3-Dimethyl-5-phytylquinol + S-Adenosyl-L-homocysteine + H+ in the cytosol. 2-methyl-6-phytylbenzoquinone methyltransferase (EC 2.1.1.295), encoded by sll0418. KEGG R07501; MetaNetX MNXR188449.
- 2,3-Dimethyl-5-phytylquinol <=> gamma-Tocopherol in the cytosol. Tocopherol cyclase (g) (EC 5.5.1.24), encoded by slr1737. KEGG R07502; MetaNetX MNXR146509, MNXR146508.
- S-Adenosyl-L-methionine + gamma-Tocopherol => S-Adenosyl-L-homocysteine + alpha-Tocopherol + H+ in the cytosol. Tocopherol O-methyltransferase (EC 2.1.1.95), encoded by slr0089. KEGG R07236; MetaNetX MNXR146571, MNXR146572.

Subsystem: Ubiquinone and other pterpenoids biosynthesis